AGORA2 Streptococcus pneumoniae GA49194: genome-scale metabolic model of Streptococcus pneumoniae GA49194 (version 2.01)
AGORA2 reconstructs the metabolism of human-associated microbes: drafts from KBase/ModelSEED refined with the DEMETER pipeline (Heinken et al. 2023, PMID 36658342).

The model has 1105 reactions, 948 metabolites and 642 genes. Metabolites by compartment: cytosol 805, extracellular space 143.

Subsystems (reactions, genes):
- Exchange/demand reaction: 156, 107
- Transport, extracellular: 141, 122
- Glycerophospholipid metabolism: 123, 15
- Fatty acid synthesis: 92, 3
- Nucleotide interconversion: 54, 25
- Cell wall biosynthesis: 52, 22
- Glycolysis/gluconeogenesis: 30, 31
- Folate metabolism: 23, 17
- Valine, leucine, and isoleucine metabolism: 22, 12
- Pyrimidine synthesis: 22, 15
- Ubiquinone and other terpenoid-quinone biosynthesis: 21, 1
- Methionine and cysteine metabolism: 20, 22
- Starch and sucrose metabolism: 20, 8
- Peptide metabolism: 18, 2
- Pentose phosphate pathway: 18, 16
- Pyruvate metabolism: 15, 18
- Arginine and proline metabolism: 14, 10
- Aminosugar metabolism: 14, 20
- Glycine, serine, alanine, and threonine metabolism: 12, 10
- Vitamin B12 metabolism: 11, 1
- Purine synthesis: 11, 9
- Vitamin B2 metabolism: 11, 9
- Phenylalanine metabolism: 11, 12
- NAD metabolism: 11, 9
- Galactose metabolism: 10, 15
- CoA synthesis: 9, 10
- Terpenoid backbone biosynthesis: 9, 1
- Thiamine metabolism: 9, 12
- Lysine metabolism: 8, 8
- Alanine and aspartate metabolism: 8, 10
- Tryptophan metabolism: 8, 10
- Plant polysaccharide degradation: 8, 2
- Purine catabolism: 7, 6
- Pentose and glucuronate interconversions: 7, 4
- Heme synthesis: 7, 2
- Pyrimidine catabolism: 7, 7
- Glutamate metabolism: 6, 5
- Fructose and mannose metabolism: 6, 7
- Glutathione metabolism: 5, 3
- Drug metabolism: 5, 3
- Squalene and cholesterol synthesis: 5, 5
- Vitamin B6 metabolism: 4, 5
- Nucleotide salvage pathway: 4, 4
- Reactions with no subsystem: 4, 5
- Urea cycle: 4, 2
- Tetrahydrobiopterin metabolism: 3, 2
- Cholesterol metabolism: 3, 2
- Hyaluronan metabolism: 3, 0
- Inositol phosphate metabolism: 3, 1
- Propanoate metabolism: 3, 4
- Glyoxylate and dicarboxylate metabolism: 3, 2
- Tyrosine metabolism: 3, 4
- Butanoate metabolism: 2, 5
- Fatty acid oxidation: 2, 3
- Citric acid cycle: 2, 0
- tRNA Charging: 2, 1
- ROS detoxification: 2, 2
- Benzoate degradation: 1, 1
- Ascorbate and aldarate metabolism: 1, 1
- Biotin metabolism: 1, 3
- Lipopolysaccharide biosynthesis: 1, 1
- Miscellaneous: 1, 1
- Biosynthesis of siderophore group nonribosomal peptides: 1, 1
- Oxidative phosphorylation: 1, 1
- Lipoate metabolism: 1, 1
- Others: 1, 2
- Sulfur metabolism: 1, 2
- Methane metabolism: 1, 0
- Unassigned: 1, 2